Cardiolipin synthesis in Homo sapiens
Subsystem of S1SBMLmodel (MolecularBioinformatics/NAD-GSMM), a genome-scale metabolic model of Homo sapiens. It holds 9 reactions and 7 genes.

1. GLYK ATP + Glycerol --> ADP + sn-Glycerol 3-phosphate (GLYK), EC 2.7.1.30
   ATP + Glycerol => ADP + sn-Glycerol 3-phosphate + H  (unknownCompartment1)
   Genes: GK

2. GLYC3Ptm Glycerol 3-phosphate transport - diffusion (GLYC3Ptm)
   sn-Glycerol 3-phosphate [unknownCompartment1] + 1.64 Proton Motive Force [unknownCompartment2] => sn-Glycerol 3-phosphate [unknownCompartment2] + 1.64 Proton Motive Force [unknownCompartment1]

3. GPAMm hsB MitoCore sn-Glycerol 3-phosphate + Acyl-CoA --> 1-Acyl-sn-glycerol 3-phosphate + CoA (GPAMm_hsB_MitoCore), EC 2.3.1.15
   sn-Glycerol 3-phosphate + Palmitoyl-CoA => 1-Acyl-sn-glycerol 3-phosphate + CoA  (unknownCompartment2)
   Genes: GPAT2

4. PGPPTm CDP-diacylglycerol + sn-Glycerol 3-phosphate --> CMP + Phosphatidylglycerophosphate (PGPPTm), EC 2.7.8.5
   CDP-diacylglycerol + sn-Glycerol 3-phosphate => CMP + H + Phosphatidylglycerophosphate  (unknownCompartment2)
   Genes: PGS1

5. PGPP hsm MitoCore Phosphatidylglycerophosphate + H2O --> Phosphatidylglycerol + Orthophosphate (PGPP_hsm_MitoCore), EC 3.1.3.27
   H2O + Phosphatidylglycerophosphate => Phosphatidylglycerol + Orthophosphate  (unknownCompartment2)
   Genes: PTPMT1

6. CLS hsm MitoCore Phosphatidylglycerol + CDP-diacylglycerol --> Cardiolipin + CMP (CLS_hsm_MitoCore), EC 2.7.8.41
   CDP-diacylglycerol + Phosphatidylglycerol => Cardiolipin + CMP + H  (unknownCompartment2)
   Genes: CRLS1

7. CLPN MitoCore 2 Phosphatidylglycerol --> Cardiolipin + Glycerol (CLPN_MitoCore), EC 2.7.8.-
   2 Phosphatidylglycerol <=> Cardiolipin + Glycerol  (unknownCompartment2)
   Genes: CRLS1

8. CDSm CTP + Phosphatidate --> Diphosphate + CDP-diacylglycerol (CDSm), EC 2.7.7.41
   CTP + H + Phosphatidate <=> CDP-diacylglycerol + Diphosphate  (unknownCompartment2)
   Genes: TAMM41

9. CYTK1m ATP + CMP --> ADP + CDP (CYTK1m), EC 2.7.4.14
   ATP + CMP <=> ADP + CDP  (unknownCompartment2)
   Genes: CMPK2

Genes: GK, GPAT2, TAMM41, PGS1, PTPMT1, CRLS1, CMPK2